ROS detoxification in Pseudomonas fluorescens SBW25
Subsystem of AGORA2 Pseudomonas fluorescens SBW25, a genome-scale metabolic model of Pseudomonas fluorescens SBW25, version 2.01. It holds 3 reactions and 11 genes.
Reactions are grouped by the subsystem they have in other AGORA2 strains.

reaction | equation | compartment | EC | gene rule | PMID
Superoxide Dismutase | 2 H+ + 2 superoxide → Hydrogen peroxide + O2 | cytoplasm | 1.15.1.1 | PFLU_RS04370 or PFLU_RS23805 | -
hydrogen peroxide reductase (thioredoxin) | Hydrogen peroxide + Reduced thioredoxin → 2 H2O + Oxidized thioredoxin | cytoplasm | 1.11.1.7 | PFLU_RS02180 or PFLU_RS29040 or PFLU_RS21150 or PFLU_RS21495 | -
Hydrogen-Peroxide:Hydrogen-Peroxide Oxidoreductase Ec:1.11.1.6 | 2 Hydrogen peroxide → 2 H2O + O2 | cytoplasm | 1.11.1.6 | PFLU_RS27035 or PFLU_RS19005 or PFLU_RS26240 or PFLU_RS09945 or PFLU_RS00355 | -

Genes: PFLU_RS04370, PFLU_RS23805, PFLU_RS02180, PFLU_RS29040, PFLU_RS21150, PFLU_RS21495, PFLU_RS27035, PFLU_RS19005, PFLU_RS26240, PFLU_RS09945, PFLU_RS00355